IAI1 (AuReMe/MeneVal): L-phenylalanine biosynthesis I
Organism: an organism or community that the file does not name
3 reactions and 8 genes.

1. fused chorismate mutase P; prephenate dehydratase (CHORISMATEMUT-RXN)
   chorismate ⇌ prephenate  (cytosol)
   Genes: (ECIAI1_2721) or (ECIAI1_2720)

2. fused chorismate mutase P; prephenate dehydratase (PREPHENATEDEHYDRAT-RXN)
   H+ + prephenate ⇌ 3-phenyl-2-oxopropanoate + H2O + CO2  (cytosol)
   Genes: (ECIAI1_2721) or (ECIAI1_2720)

3. tyrosine aminotransferase, tyrosine-repressible, PLP-dependent (RXN-10814)
   L-phenylalanine + 2-oxoglutarate ⇌ 3-phenyl-2-oxopropanoate + L-glutamate  (cytosol)
   Genes: (ECIAI1_4285) or (ECIAI1_2364) or (ECIAI1_2445) or (ECIAI1_1435) or (ECIAI1_0969) or (ECIAI1_0945)